One subsystem of EMBL GEMs Alloprevotella tannerae ATCC 51259, a genome-scale metabolic model of Alloprevotella tannerae ATCC 51259: 5 reactions and 4 genes.
The model file names no subsystems; reactions are grouped by the subsystem or pathway that their identifiers have in BiGG, VMH, KEGG or MetaCyc, so a group may be only a fragment of its pathway.

1. Histidase r, EC 4.3.1.3
   L-Histidine → Ammonium + Urocanate  (cytosol)
   Genes: hutH [WP_006254410_1]

2. Urocanase, EC 4.2.1.49
   H2O + Urocanate → 4-Imidazolone-5-propanoate  (cytosol)
   Genes: GCWU000325_RS02430 [WP_006254409_1]

3. Imidazolonepropionase, EC 3.5.2.7
   H2O + 4-Imidazolone-5-propanoate → H+ + N-Formimidoyl-L-glutamate  (cytosol)
   Genes: hutI [WP_040598797_1]

4. N-Formyl-L-glutamate amidohydrolase, EC 3.5.1.68
   H2O + N-Formyl-L-glutamate → Formate + L-Glutamate + 2 H+  (cytosol)

5. Phosphoribosylpyrophosphate synthetase, EC 2.7.6.1
   ATP + Alpha-D-Ribose 5-phosphate ⇌ AMP + H+ + 5-Phospho-alpha-D-ribose 1-diphosphate  (cytosol)
   Genes: GCWU000325_RS07640 [WP_006255789_1]

Subsystem: Histidine metabolism